Carbon metabolism - Sporomusa malonica
KEGG pathway smaw01200
Organism: Sporomusa malonica (Prokaryotes > Bacteria > other Bacillota > Sporomusa)
The steps and any description are KEGG's general ones. This genome's genes are matched to them by orthology.
Only part of this genome's gene assignments is listed here.
Class: Pathway map

## Reactions
D-Fructose 6-phosphate => D-Fructose 1,6-bisphosphate. ATP + D-Fructose 6-phosphate <=> ADP + D-Fructose 1,6-bisphosphate (R00756, EC 2.7.1.11). Catalysed by ATP-dependent phosphofructokinase / diphosphate-dependent phosphofructokinase: pfp_1 (SMWOGL2_15190).
Acetyl phosphate <=> Acetyl-CoA. Acetyl-CoA + Orthophosphate <=> CoA + Acetyl phosphate (R00230, EC 2.3.1.8). Catalysed by putative phosphotransacetylase: pduL_1 (SMWOGL2_02250), pduL_4 (SMWOGL2_41060).
10-Formyltetrahydrofolate => 5,10-Methenyltetrahydrofolate. 5,10-Methenyltetrahydrofolate + H2O <=> 10-Formyltetrahydrofolate + H+ (R01655, EC 3.5.4.9). Catalysed by methenyltetrahydrofolate cyclohydrolase: fchA_4 (SMWOGL2_16370).
D-Ribose 5-phosphate <=> 5-Phospho-alpha-D-ribose 1-diphosphate. ATP + D-Ribose 5-phosphate <=> AMP + 5-Phospho-alpha-D-ribose 1-diphosphate (R01049, EC 2.7.6.1). Catalysed by ribose-phosphate pyrophosphokinase: prs (SMWOGL2_03640).

## Modules complete in this genome
PRPP biosynthesis, ribose-5P => PRPP (M00005)
